One subsystem of SRR9205920.asm1 (Gibbons-Lab/2021_microbiome_course_data), a genome-scale metabolic model of an organism or community that the file does not name: 11 reactions and 8 genes.
The model file names no subsystems; reactions are grouped by the subsystem or pathway that their identifiers have in BiGG, VMH, KEGG or MetaCyc, so a group may be only a fragment of its pathway.

1. 3-Methyl-2-oxopentanoate:lipoamide oxidoreductase(decarboxylating and acceptor-2-methylpropanoylating), EC 1.2.4.4
   (S)-3-Methyl-2-oxopentanoate + H+ + Lipoamide => S-(2-Methylbutanoyl)-dihydrolipoamide + CO2  (cytosol)
   Genes: k141_113_5

2. S-2-methylbutanoyl-CoA enzyme N6-dihydrolipoyllysine
   S-(2-Methylbutanoyl)-dihydrolipoamide + CoA <=> 2-Methylbutanoyl-CoA + Dihydrolipoamide  (cytosol)
   Genes: k141_113_4

3. 2-methylpropanoyl-CoA enzyme N6-dihydrolipoyllysine
   Dihydrolipoamide + Isobutyryl-CoA <=> S-(2-Methylpropanoyl)-dihydrolipoamide + CoA + H+  (cytosol)
   Genes: k141_113_4

4. Alkaline phosphatase
   Dihydroxyacetone phosphate + H2O => Dihydroxyacetone + Phosphate  (cytosol)
   Genes: k141_27_11

5. BKDA2
   3-Methyl-2-oxobutanoate + Lipoamide => S-(2-Methylpropanoyl)-dihydrolipoamide + CO2  (cytosol)
   Genes: k141_113_5

6. Glycerate kinase
   ATP + (R)-Glycerate => 3-Phospho-D-glycerate + ADP + H+  (cytosol)
   Genes: k141_181_2

7. Glycerophosphodiester phosphodiesterase (Glycerophosphocholine)
   Sn-Glycero-3-phosphocholine + H2O => Choline + Glycerol 3-phosphate + H+  (extracellular space)
   Genes: k141_145_85 or k141_165_13 or k141_165_15

8. Glycerophosphodiester phosphodiesterase (Glycerophosphoethanolamine)
   Glycerophosphoglycerol + H2O => Glycerol 3-phosphate + Glycerol + H+  (extracellular space)
   Genes: k141_145_85 or k141_165_13 or k141_165_15

9. Glycerophosphodiester phosphodiesterase (Glycerophosphoserine)
   Glycerophosphoserine + H2O => Glycerol 3-phosphate + H+ + L-Serine  (extracellular space)
   Genes: k141_145_85 or k141_165_13 or k141_165_15

10. Glycerophosphodiester phosphodiesterase (Glycerophosphoglycerol)
   Glycerophosphoglycerol [extracellular space] + H2O [cytosol] => Glycerol 3-phosphate [cytosol] + Glycerol [cytosol] + H+ [cytosol]
   Genes: k141_145_85 or k141_165_13 or k141_165_15

11. NAD diphosphatase, peroxisomal
   H2O + NAD+ <=> AMP + NMN + 2 H+  (cytosol)
   Genes: k141_220_12

Subsystem: Lipid Metabolism